One subsystem of Generated by homology with MetaCyc database (JunGeng/Microbiota-D3), a genome-scale metabolic model of Pseudocoprococcus catus: 4 reactions and 3 genes.

1. dUTP diphosphatase;dUTP pyrophosphohydrolase;deoxyuridine 5'-triphosphate nucleotidohydrolase;deoxyuridine triphosphatase, EC 3.6.1.23, 3.6.1.9
   dUTP + H2O => dUMP + diphosphate + H+  (system)
   Genes: WP_015514751.1

2. dTMP synthase;thymidylate synthase;5,10-methylenetetrahydrofolate:dUMP C-methyltransferase, EC 2.1.1.45
   dUMP + (-)CH2H4folate => DIHYDROFOLATE-GLU-N + dTMP  (system)
   Genes: WP_015514705.1

3. dTDP kinase, EC 2.7.4.6
   ATP + dTDP => ADP + dTTP  (system)
   Genes: WP_015513742.1

4. dCDP kinase, EC 2.7.4.6
   ATP + dCDP => ADP + dCTP  (system)
   Genes: WP_015513742.1

Subsystem: superpathway of pyrimidine deoxyribonucleotides de novo biosynthesis (E. coli)